One subsystem of 53346.53 (emmamglass/Bacterial_Pathogens_GENRE_Database), a genome-scale metabolic model of Enterococcus mundtii: 3 reactions and 7 genes.
The model file names no subsystems; reactions are grouped by the subsystem or pathway that their identifiers have in BiGG, VMH, KEGG or MetaCyc, so a group may be only a fragment of its pathway.
The model names genes by KEGG entries, such as emu:EMQU_1190. These are probably homologs, not this organism's own genes.

reaction | equation | compartment | EC | gene rule | PMID
Pyruvic Carboxylase | ATP + Pyruvate + H2CO3 => ADP + Phosphate + Oxaloacetate + H+ | cytosol | 6.4.1.1 | emu:EMQU_1190 | -
Complex_II | Succinate + Q <=> Fumarate + QH2 | cytosol | 1.3.5.1 | crn:CAR_c23730 or lbq:CKQ53_17280 or cml:BN424_2501 or caba:SBC2_75270 or emu:EMQU_2110 | -
Succinate Thiokinase | ATP + CoA + Succinate <=> Succinyl-CoA + ADP + Phosphate | cytosol | 6.2.1.5 | asc:ASAC_1072 | -

Genes: emu:EMQU_1190, crn:CAR_c23730, lbq:CKQ53_17280, cml:BN424_2501, caba:SBC2_75270, emu:EMQU_2110, asc:ASAC_1072

Subsystem: Citrate cycle (TCA cycle)